1348662.3 (emmamglass/Bacterial_Pathogens_GENRE_Database): Thiamine metabolism
Organism: Corynebacterium argentoratense DSM 44202
9 reactions and 8 genes.
The model file names no subsystems; reactions are grouped by the subsystem or pathway that their identifiers have in BiGG, VMH, KEGG or MetaCyc, so a group may be only a fragment of its pathway.
Gene identifiers with a prefix, such as caz:CARG_05540, appear to be sequence matches in KEGG and can belong to other species.

- Pyruvate + H+ + Glyceraldehyde3-phosphate -> 1-deoxy-D-xylulose5-phosphate + CO2 in the cytosol. 1-Deoxy-D-Xylulose-5-Phosphate Synthase (EC 2.2.1.7), encoded by caz:CARG_05540.
- Toxopyrimidine -> AIR in the cytosol. rxn02485, encoded by caz:CARG_00860.
- ATP + Toxopyrimidine <-> ADP + H+ + 4-Amino-5-phosphomethyl-2-methylpyrimidine in the cytosol. Hydroxymethylpyrimidine Kinase (Phosphorylating) (EC 2.7.1.49), encoded by caz:CARG_04635.
- 4-Amino-5-phosphomethyl-2-methylpyrimidine + ATP <-> 4-Amino-2-methyl-5-diphosphomethylpyrimidine + ADP in the cytosol. Hydroxymethylpyrimidine Phosphokinase (EC 2.7.4.7), encoded by caz:CARG_04635.
- 4-Methyl-5--2-phosphoethyl-thiazole + H+ + 4-Amino-2-methyl-5-diphosphomethylpyrimidine <-> PPi + Thiamine phosphate in the cytosol. Tmp-Ppase (EC 2.5.1.3), encoded by ckp:ckrop_1710.
- Thiamine phosphate + ATP -> ADP + TPP in the cytosol. ATP:thiamin-phosphate phosphotransferase (EC 2.7.4.16), encoded by caz:CARG_04185.
- H2O + TPP <-> Phosphate + H+ + Thiamine phosphate in the cytosol. Thiamin Diphosphate Phosphohydrolase (EC 3.6.1.15), encoded by psuu:Psuf_007680 or caz:CARG_01900.
- H2O + Thiamine phosphate -> Thiamin + Phosphate + H+ in the cytosol. Rxnqt-4191.D (EC 3.1.3.-, 3.1.3.100, 3.1.3.2), encoded by psuu:Psuf_007680 or caz:CARG_01900.
- Glycine -> Iminoglycine + 2 H+ in the cytosol. glycine oxidase (EC 1.4.3.19), encoded by caz:CARG_04630.

Genes: caz:CARG_05540, caz:CARG_04185, caz:CARG_00860, caz:CARG_04635, psuu:Psuf_007680, caz:CARG_01900, ckp:ckrop_1710, caz:CARG_04630